Amino sugar and nucleotide sugar metabolism in Loigolactobacillus coryniformis
Subsystem of Lactobacillus coryniformis subsp. coryniformis strain CRL 1001 (Tjmoutinho/Lactobacillus), a genome-scale metabolic model of Loigolactobacillus coryniformis. It holds 11 reactions and 18 genes.
The model file names no subsystems; reactions are grouped by the subsystem or pathway that their identifiers have in BiGG, VMH, KEGG or MetaCyc, so a group may be only a fragment of its pathway.

- ATP + L-Arabinose <=> ADP + H+ + beta-L-Arabinose 1-phosphate in the cytosol. ATP:L-arabinose 1-phosphotransferase (EC 2.7.1.46), encoded by 115541_._4_._peg_._1215 or 115541_._4_._peg_._1216 or 115541_._4_._peg_._1370.
- H2O + N-Acetyl-D-glucosamine 6-phosphate <=> Acetate + D-Glucosamine phosphate in the cytosol. N-Acetyl-D-glucosamine-6-phosphate amidohydrolase (EC 3.5.1.25), encoded by 115541_._4_._peg_._2744.
- H2O + D-Glucosamine phosphate => NH3 + D-fructose-6-phosphate in the cytosol. D-glucosamine-6-phosphate aminohydrolase (ketol isomerizing) (EC 3.5.99.6), encoded by 115541_._4_._peg_._1003.
- D-Glucosamine1-phosphate <=> D-Glucosamine phosphate in the cytosol. D-Glucosamine 1-phosphate 1,6-phosphomutase (EC 5.4.2.10), encoded by 115541_._4_._peg_._2490 or 115541_._4_._peg_._2491 or 115541_._4_._peg_._407.
- NADP + UDP-MurNAc <=> NADPH + H+ + UDP-N-acetylglucosamine enolpyruvate in the cytosol. UDP-N-acetylmuramate:NADP+ oxidoreductase (EC 1.1.1.158, 1.3.1.98), encoded by 115541_._4_._peg_._2472.
- UDP-N-acetylglucosamine + Phosphoenolpyruvate <=> Phosphate + UDP-N-acetylglucosamine enolpyruvate in the cytosol. Phosphoenolpyruvate:UDP-N-acetyl-D-glucosamine 1-carboxyvinyl-transferase (EC 2.5.1.7), encoded by 115541_._4_._peg_._1539 or 115541_._4_._peg_._670 or 115541_._4_._peg_._671.
- Acetyl-CoA + D-Glucosamine1-phosphate => CoA + H+ + N-Acetyl-D-glucosamine1-phosphate in the cytosol. Acetyl-CoA:D-glucosamine-1-phosphate N-acetyltransferase (EC 2.3.1.157), encoded by 115541_._4_._peg_._682 and 115541_._4_._peg_._682.
- UTP + N-Acetyl-D-glucosamine1-phosphate <=> PPi + UDP-N-acetylglucosamine in the cytosol. UTP:N-acetyl-alpha-D-glucosamine-1-phosphate uridylyltransferase (EC 2.7.7.23), encoded by 115541_._4_._peg_._682 and 115541_._4_._peg_._682.
- UDP-N-acetylglucosamine <=> UDP-N-acetyl-D-galactosamine in the cytosol. UDP-N-acetyl-D-glucosamine 4-epimerase (EC 5.1.3.2, 5.1.3.7), encoded by 115541_._4_._peg_._1791 or 115541_._4_._peg_._1895 or 115541_._4_._peg_._2797 or 115541_._4_._peg_._2798.
- UDP-N-acetylglucosamine => UDP-N-acetyl-D-mannosamine in the cytosol. UDP-N-acetyl-D-glucosamine 2-epimerase (EC 5.1.3.14), no gene assigned.
- ATP + D-Galacturonate <=> ADP + H+ + D-Galacturonate 1-phosphate in the cytosol. ATP:D-galacturonate 1-phosphotransferase (EC 2.7.1.44), encoded by 115541_._4_._peg_._2901.